AGORA2 Escherichia coli UMN026: genome-scale metabolic model of Escherichia coli UMN026 (version 2.01)
AGORA2 reconstructs the metabolism of human-associated microbes: drafts from KBase/ModelSEED refined with the DEMETER pipeline (Heinken et al. 2023, PMID 36658342).

The model has 3212 reactions, 2625 metabolites and 930 genes. Metabolites by compartment: cytosol 1511, extracellular space 557, periplasm 557.

Subsystems (reactions, genes):
- Transport, periplasmatic: 1149, 0
- Exchange/demand reaction: 579, 101
- Glycerophospholipid metabolism: 191, 29
- Drug metabolism: 185, 4
- Fatty acid synthesis: 126, 9
- Nucleotide interconversion: 77, 48
- Reactions with no subsystem: 38, 12
- Arginine and proline metabolism: 37, 31
- Cell wall biosynthesis: 36, 22
- Glycolysis/gluconeogenesis: 32, 42
- Valine, leucine, and isoleucine metabolism: 30, 30
- Lipopolysaccharide biosynthesis: 30, 22
- Ubiquinone and other terpenoid-quinone biosynthesis: 28, 18
- Pentose phosphate pathway: 28, 24
- Citric acid cycle: 25, 34
- Phenylalanine metabolism: 25, 26
- Pyruvate metabolism: 24, 36
- Folate metabolism: 24, 20
- Pyrimidine synthesis: 23, 17
- Methionine and cysteine metabolism: 22, 22
- Vitamin B12 metabolism: 21, 16
- Glycine, serine, alanine, and threonine metabolism: 20, 25
- Fructose and mannose metabolism: 19, 21
- Peptide metabolism: 18, 8
- Starch and sucrose metabolism: 18, 15
- Pentose and glucuronate interconversions: 17, 17
- Biotin metabolism: 17, 9
- NAD metabolism: 17, 17
- Glyoxylate and dicarboxylate metabolism: 17, 23
- Terpenoid backbone biosynthesis: 16, 9
- Lysine metabolism: 15, 12
- Purine catabolism: 15, 17
- Tyrosine metabolism: 14, 15
- Vitamin B6 metabolism: 14, 13
- Thiamine metabolism: 14, 14
- Vitamin B2 metabolism: 14, 14
- Glutamate metabolism: 13, 15
- Aminosugar metabolism: 13, 14
- Purine synthesis: 13, 12
- Histidine metabolism: 13, 10
- Propanoate metabolism: 12, 17
- CoA synthesis: 12, 10
- Pyrimidine catabolism: 12, 8
- Tryptophan metabolism: 11, 13
- Galactose metabolism: 11, 11
- Fatty acid oxidation: 10, 8
- Alanine and aspartate metabolism: 10, 14
- Heme synthesis: 9, 8
- Butanoate metabolism: 8, 9
- Glutathione metabolism: 8, 13
- Urea cycle: 7, 9
- Sulfur metabolism: 7, 9
- Ascorbate and aldarate metabolism: 6, 4
- Nitrogen metabolism: 6, 3
- Unassigned: 5, 3
- Nucleotide salvage pathway: 4, 4
- Others: 4, 4
- Cholesterol metabolism: 4, 3
- Bile acid metabolism: 3, 0
- Tetrahydrobiopterin metabolism: 3, 2
- Plant polysaccharide degradation: 3, 1
- Inositol phosphate metabolism: 3, 1
- ROS detoxification: 3, 6
- Benzoate degradation: 2, 1
- Aminobenzoate degradation: 2, 2
- Methane metabolism: 2, 2
- Beta-alanine metabolism: 2, 2
- Biosynthesis of siderophore group nonribosomal peptides: 2, 2
- Nucleotide sugar metabolism: 2, 3
- tRNA Charging: 2, 2
- Carbon fixation pathways in prokaryotes: 1, 2
- Transport, extracellular: 1, 0
- C5-branched dibasic acid metabolism: 1, 0
- Heparan sulfate degradation: 1, 1
- Miscellaneous: 1, 2
- Squalene and cholesterol synthesis: 1, 1
- Oxidative phosphorylation: 1, 1
- Lipoate metabolism: 1, 2
- Selenoamino acid metabolism: 1, 1
- Naphthalene degradation: 1, 3